pentose phosphate pathway (partial) in an organism or community that the file does not name
Subsystem of GCA_000297775.1 (dienerlab/2026_strain_course), a genome-scale metabolic model of an organism or community that the file does not name. It holds 11 reactions and 2 genes.

reaction | equation | compartment | EC | gene rule | PMID
D-Ribulose-5-phosphate 3-epimerase | D-Ribulose5-phosphate <=> D-Xylulose5-phosphate | cytosol | 5.1.3.1 | JH815514_1_395 | -
D-Fructose 6-phosphate:D-glyceraldehyde-3-phosphate glycolaldehyde transferase | D-fructose-6-phosphate + Glyceraldehyde3-phosphate <=> D-Xylulose5-phosphate + D-Erythrose4-phosphate | cytosol | 2.2.1.1 | JH815518_1_96 | -
Sedoheptulose-7-phosphate:D-glyceraldehyde-3-phosphate glycolaldehyde transferase | Glyceraldehyde3-phosphate + Sedoheptulose7-phosphate <=> ribose-5-phosphate + D-Xylulose5-phosphate | cytosol | 2.2.1.1 | JH815518_1_96 | -
sedoheptulose-7-phosphate:D-glyceraldehyde-3-phosphate glycolaldehydetransferase | ribose-5-phosphate + Aminofructose 6-phosphate <=> Sedoheptulose7-phosphate + Iminoerythrose 4-phosphate | cytosol | 2.2.1.1 | JH815518_1_96 | -
D-Sedoheptulose-7-phosphate:thiamin diphosphate glycolaldehydetransferase | TPP + Sedoheptulose7-phosphate <=> ribose-5-phosphate + 2-(1,2-Dihydroxyethyl)-TPP | cytosol | 2.2.1.1 | JH815518_1_96 | -
D-xylulose-5-phosphate:thiamin diphosphate glycolaldehydetransferase | TPP + D-Xylulose5-phosphate <=> Glyceraldehyde3-phosphate + 2-(1,2-Dihydroxyethyl)-TPP | cytosol | 2.2.1.1 | JH815518_1_96 | -
Sedoheptulose-7-phosphate:D-glyceraldehyde-3-phosphate glycolaldehyde transferase | Glyceraldehyde3-phosphate + Sedoheptulose7-phosphate <=> D-Xylulose5-phosphate + alpha-D-Ribose 5-phosphate | cytosol | 2.2.1.1 | JH815518_1_96 | -
beta-D-Fructose 6-phosphate:D-glyceraldehyde-3-phosphate glycolaldehyde transferase | Glyceraldehyde3-phosphate + 6-O-phosphonato-beta-D-fructofuranose <=> D-Xylulose5-phosphate + D-Erythrose4-phosphate | cytosol | 2.2.1.1 | JH815518_1_96 | -
sedoheptulose-7-phosphate:D-glyceraldehyde-3-phosphate glycolaldehydetransferase | Aminofructose 6-phosphate + alpha-D-Ribose 5-phosphate <=> Sedoheptulose7-phosphate + Iminoerythrose 4-phosphate | cytosol | 2.2.1.1 | JH815518_1_96 | -
D-Sedoheptulose-7-phosphate:thiamin diphosphate glycolaldehydetransferase | TPP + Sedoheptulose7-phosphate <=> 2-(1,2-Dihydroxyethyl)-TPP + alpha-D-Ribose 5-phosphate | cytosol | 2.2.1.1 | JH815518_1_96 | -
Ribulose Phosphate 3 Epimerase | L-ribulose-5-phosphate <=> L-Xylulose 5-phosphate | cytosol | 5.1.3.1 | JH815514_1_395 | -

Genes: JH815518_1_96, JH815514_1_395